# Glycerolipid metabolism - Cellulomonas sp. ATA003
KEGG pathway cela00561
Organism: Cellulomonas sp. ATA003 (Prokaryotes > Bacteria > Actinomycetota > Cellulomonas)
Genes are placed on KEGG's reference pathway by orthology. The organism may not use every step.
Only part of this genome's gene assignments is listed here.
Class: Metabolism > Lipid metabolism

[Reactions]
Glycerone => Glycerone phosphate. Phosphoenolpyruvate + Glycerone <=> Pyruvate + Glycerone phosphate (R01012, EC 2.7.1.121). Catalysed by phosphoenolpyruvate---glycerone phosphotransferase subunit DhaK: dhaK (REH70_04880).
